S. cerevisiae genome-scale model (bheavner/yeast_models): Glycolysis / Gluconeogenesis
Organism: Saccharomyces cerevisiae
36 reactions and 22 genes.

1. Glucokinase GLK1 (GLK1_1), EC 2.7.1.2
   alpha-D-glucose + ATP → ADP + alpha-D-glucose 6-phosphate  (cytoplasm)
   Genes: GLK1

2. Glucose-6-phosphate isomerase (PGI1_1), EC 5.3.1.9
   alpha-D-glucose 6-phosphate ⇌ beta-D-fructofuranose 6-phosphate  (cytoplasm)
   Genes: PGI1

3. Glucose-6-phosphate isomerase (PGI1_3), EC 5.3.1.9
   beta-D-glucose 6-phosphate ⇌ beta-D-fructofuranose 6-phosphate  (cytoplasm)
   Genes: PGI1

4. Phosphofructokinase 2 (PFK2), EC 2.7.1.11
   ATP + beta-D-fructofuranose 6-phosphate → ADP + beta-D-fructofuranose 1,6-bisphosphate  (cytoplasm)
   Genes: PFK2

5. Fructose-bisphosphate aldolase (FBA1), EC 4.1.2.13
   beta-D-fructofuranose 1,6-bisphosphate ⇌ D-glyceraldehyde 3-phosphate + glycerone phosphate  (cytoplasm)
   Genes: FBA1

6. Triosephosphate isomerase (TPI1), EC 5.3.1.1
   glycerone phosphate ⇌ D-glyceraldehyde 3-phosphate  (cytoplasm)
   Genes: TPI1

7. Glyceraldehyde-3-phosphate dehydrogenase 1 (TDH1), EC 1.2.1.12
   D-glyceraldehyde 3-phosphate + NAD(+) + phosphate ⇌ 3-phospho-D-glyceroyl phosphate + NADH  (cytoplasm)
   Genes: TDH1

8. Glyceraldehyde-3-phosphate dehydrogenase 2 (TDH2), EC 1.2.1.12
   D-glyceraldehyde 3-phosphate + NAD(+) + phosphate ⇌ 3-phospho-D-glyceroyl phosphate + NADH  (cytoplasm)
   Genes: TDH2

9. Glyceraldehyde-3-phosphate dehydrogenase 3 (TDH3), EC 1.2.1.12
   D-glyceraldehyde 3-phosphate + NAD(+) + phosphate ⇌ 3-phospho-D-glyceroyl phosphate + NADH  (cytoplasm)
   Genes: TDH3

10. Phosphoglycerate kinase (PGK1), EC 2.7.2.3
   3-phospho-D-glyceroyl phosphate + ADP ⇌ 3-phospho-D-glycerate + ATP  (cytoplasm)
   Genes: PGK1

11. Phosphoglycerate mutase 1 (GPM1_2), EC 5.4.2.1
   3-phospho-D-glycerate ⇌ 2-phospho-D-glycerate  (cytoplasm)
   Genes: GPM1

12. Phosphoglycerate mutase 2 (GPM2), EC 5.4.2.1
   3-phospho-D-glycerate ⇌ 2-phospho-D-glycerate  (cytoplasm)
   Genes: GPM2

13. Phosphoglycerate mutase 3 (GPM3), EC 5.4.2.1
   3-phospho-D-glycerate ⇌ 2-phospho-D-glycerate  (cytoplasm)
   Genes: GPM3

14. Enolase 1 (ENO1), EC 4.2.1.11
   2-phospho-D-glycerate ⇌ phosphoenolpyruvate  (cytoplasm)
   Genes: ENO1

15. Enolase 2 (ENO2), EC 4.2.1.11
   2-phospho-D-glycerate ⇌ phosphoenolpyruvate  (cytoplasm)
   Genes: ENO2

16. Enolase-related protein 1/2 (ERR1_1), EC 4.2.1.11
   2-phospho-D-glycerate ⇌ phosphoenolpyruvate  (cytoplasm)
   Genes: ERR1

17. Enolase-related protein 1/2 (ERR2), EC 4.2.1.11
   2-phospho-D-glycerate ⇌ phosphoenolpyruvate  (cytoplasm)
   Genes: ERR2

18. Enolase-related protein 1/2 (ERR1_2), EC 4.2.1.11
   2-phospho-D-glycerate ⇌ phosphoenolpyruvate  (cytoplasm)
   Genes: ERR1

19. Pyruvate kinase 1 (CDC19), EC 2.7.1.40
   ADP + phosphoenolpyruvate → ATP + pyruvate  (cytoplasm)
   Genes: CDC19

20. Pyruvate kinase 2 (PYK2), EC 2.7.1.40
   ADP + phosphoenolpyruvate → ATP + pyruvate  (cytoplasm)
   Genes: PYK2

21. Phosphoglycerate mutase 1 (GPM1_1), EC 5.4.2.1
   3-phospho-D-glyceroyl phosphate ⇌ 2,3-bisphospho-D-glycerate  (cytoplasm)
   Genes: GPM1

22. Phosphofructokinase 1 (PFK1_1), EC 2.7.1.11
   ATP + beta-D-fructofuranose 6-phosphate → ADP + beta-D-fructofuranose 1,6-bisphosphate  (cytoplasm)
   Genes: PFK1

23. Glucose-6-phosphate isomerase (PGI1_2), EC 5.3.1.9
   alpha-D-glucose 6-phosphate ⇌ beta-D-glucose 6-phosphate  (cytoplasm)
   Genes: PGI1

24. Glucokinase GLK1 (GLK1_2), EC 2.7.1.2
   alpha-D-mannose + ATP → ADP + D-mannose 6-phosphate  (cytoplasm)
   Genes: GLK1

25. Glucokinase GLK1 (GLK1_3), EC 2.7.1.2
   ATP + beta-D-glucose → ADP + beta-D-glucose 6-phosphate  (cytoplasm)
   Genes: GLK1

26. Hexokinase-1 (HXK1_1), EC 2.7.1.1
   ATP + beta-D-glucose → ADP + alpha-D-glucose 6-phosphate  (cytoplasm)
   Genes: HXK1

27. Hexokinase-1 (HXK1_2), EC 2.7.1.1
   alpha-D-glucose + ATP → ADP + alpha-D-glucose 6-phosphate  (cytoplasm)
   Genes: HXK1

28. Hexokinase-1 (HXK1_3), EC 2.7.1.1
   alpha-D-mannose + ATP → ADP + D-mannose 6-phosphate  (cytoplasm)
   Genes: HXK1

29. Hexokinase-1 (HXK1_4), EC 2.7.1.1
   ATP + D-fructose → ADP + beta-D-fructofuranose 6-phosphate  (cytoplasm)
   Genes: HXK1

30. Hexokinase-2 (HXK2_1), EC 2.7.1.1
   ATP + beta-D-glucose → ADP + alpha-D-glucose 6-phosphate  (cytoplasm)
   Genes: HXK2

31. Hexokinase-2 (HXK2_2), EC 2.7.1.1
   alpha-D-glucose + ATP → ADP + alpha-D-glucose 6-phosphate  (cytoplasm)
   Genes: HXK2

32. Hexokinase-2 (HXK2_3), EC 2.7.1.1
   alpha-D-mannose + ATP → ADP + D-mannose 6-phosphate  (cytoplasm)
   Genes: HXK2

33. Hexokinase-2 (HXK2_4), EC 2.7.1.1
   ATP + D-fructose → ADP + beta-D-fructofuranose 6-phosphate  (cytoplasm)
   Genes: HXK2

34. Phosphofructokinase 1 (PFK1_2), EC 2.7.1.11
   ATP + D-tagatofuranose 6-phosphate → ADP + D-tagatofuranose 1,6-bisphosphate  (cytoplasm)
   Genes: PFK1

35. Phosphofructokinase 1 (PFK1_3), EC 2.7.1.11
   ATP + sedoheptulose 7-phosphate → ADP + sedoheptulose 1,7-bisphosphate  (cytoplasm)
   Genes: PFK1

36. Pyruvate dehydrogenase E1 component subunit alpha, mitochondrial (PDA1), EC 1.2.4.1
   CoA + NAD(+) + pyruvate → acetyl-CoA + CO2 + NADH  (mitochondrion)
   Genes: PDA1